Pathway: Glycerophospholipid metabolism - Lactobacillus acidophilus FSI4
KEGG pathway laf00564
Organism: Lactobacillus acidophilus FSI4 (Prokaryotes > Bacteria > Bacilli > Lactobacillus)
Projected from a reference pathway through KEGG orthologs, so not all of it need apply to this organism.
Class: Metabolism > Lipid metabolism

[Phosphatidylethanolamine (PE) biosynthesis, PA => PS => PE (module M00093, partly present)]
Step 1: Phosphatidate => CDP-diacylglycerol. CTP + Phosphatidate <=> Diphosphate + CDP-diacylglycerol (R01799, EC 2.7.7.41). Catalysed by phosphatidate cytidylyltransferase: cdsA (SD55_1259).
Step 2: CDP-diacylglycerol => Phosphatidylserine. Reaction R01800. No gene is listed for this step.
Step 3: Phosphatidylserine => Phosphatidylethanolamine. Phosphatidylserine <=> Phosphatidylethanolamine + CO2 (R02055, EC 4.1.1.65). Catalysed by phosphatidylserine decarboxylase: SD55_1607.

[Further reactions]
* 1,2-Diacyl-sn-glycerol => Phosphatidate. ATP + 1,2-Diacyl-sn-glycerol <=> ADP + Phosphatidate (R02240, EC 2.7.1.107). Catalysed by diacylglycerol kinase (ATP): SD55_0559.
* sn-Glycerol 3-phosphate <=> Glycerone phosphate. sn-Glycerol 3-phosphate + NAD+ <=> Glycerone phosphate + NADH + H+ (R00842, EC 1.1.1.94). Catalysed by glycerol-3-phosphate dehydrogenase (NAD(P)+): gpsA (SD55_0701).
* 1-Acyl-sn-glycerol 3-phosphate => Phosphatidate. Phosphatidate + CoA <=> 1-Acyl-sn-glycerol 3-phosphate + Acyl-CoA (R02241, EC 2.3.1.51). Catalysed by 1-acyl-sn-glycerol-3-phosphate acyltransferase: SD55_1266.
* sn-Glycerol 3-phosphate <=> Glycerone phosphate. sn-Glycerol 3-phosphate + NADP+ <=> Glycerone phosphate + NADPH + H+ (R00844, EC 1.1.1.94). Catalysed by glycerol-3-phosphate dehydrogenase (NAD(P)+): gpsA.
* sn-Glycerol 3-phosphate => CDP-glycerol. CTP + sn-Glycerol 3-phosphate <=> Diphosphate + CDP-glycerol (R00856, EC 2.7.7.39). Catalysed by glycerol-3-phosphate cytidylyltransferase: tagD (SD55_0541).
* CDP-diacylglycerol => Phosphatidylglycerophosphate. CDP-diacylglycerol + sn-Glycerol 3-phosphate <=> CMP + Phosphatidylglycerophosphate (R01801, EC 2.7.8.5). Catalysed by CDP-diacylglycerol---glycerol-3-phosphate 3-phosphatidyltransferase: pgsA (SD55_0688).
* Phosphatidylglycerophosphate => Phosphatidylglycerol. Phosphatidylglycerophosphate + H2O <=> Phosphatidylglycerol + Orthophosphate (R02029, EC 3.1.3.27). Catalysed by phosphatidylglycerophosphatase: SD55_1505.
* Phosphatidylglycerol => Cardiolipin. 2 Phosphatidylglycerol <=> Cardiolipin + Glycerol (R07390, EC 2.7.8.-). Catalysed by cardiolipin synthase A/B: SD55_0118, SD55_1231.
